One subsystem of Lreu_ra_me (Lactobacillus_reuteri_MM41A_GEM), a genome-scale metabolic model of Limosilactobacillus reuteri: 3 reactions and 3 genes.

reaction | equation | compartment | EC | gene rule | PMID
glycerol-3-phosphate dehydrogenase | glycerone phosphate + NADH-P-OR-NOP + H+ -> sn-glycerol 3-phosphate + NAD(P)+ | unknownCompartment1 | - | MBLCLPDI_00402 | -
1-acylglycerol-3-phosphate acyltransferase;lysophosphatidate acyltransferase;acyl-[acp]:1-acyl-sn-glycerol-3-phosphate 2-O-acyltransferase;1-acyl-sn-gylcerol-3-phosphate acyl transferase | Acyl-[acyl-carrier protein] + ACYL-SN-GLYCEROL-3P -> Acyl carrier protein + 1-acyl-2-hexadecenoyl-sn-glycero-3-phosphate | unknownCompartment1 | - | MBLCLPDI_00765 | -
phosphatidate cytidylyltransferase;CTP:phosphatidate cytidyltransferase;CDP-diacylglycerol synthase | CTP + 1-acyl-2-hexadecenoyl-sn-glycero-3-phosphate + H+ -> CDP-DAG + diphosphate | unknownCompartment1 | - | MBLCLPDI_00776 | -

Subsystem: CDP-diacylglycerol biosynthesis II